methylaspartate cycle in an organism or community that the file does not name
Subsystem of filtered-Reactions.tbl (DriesClose/Validation-PaRMMoSaHN), a genome-scale metabolic model of an organism or community that the file does not name. It holds 22 reactions and 7 genes.

1. acetyl-CoA:oxaloacetate C-acetyltransferase (thioester-hydrolysing) (rxn00256_c0), EC 2.3.3.3, 2.3.3.16, 2.3.3.1, 4.1.3.7
   H2O + Acetyl-CoA + Oxaloacetate -> H+ + CoA + Citrate  (cytosol)
   Genes: MAHDIM_06865

2. citrate hydroxymutase (rxn00973_c0), EC 4.2.1.3, 4.2.1.4
   Citrate <-> Isocitrate  (cytosol)
   Genes: MAHDIM_03775

3. Isocitrate:NADP+ oxidoreductase (decarboxylating) (rxn00198_c0), EC 1.1.1.42
   NADP + Isocitrate -> CO2 + 2-Oxoglutarate + NADPH  (cytosol)
   Genes: MAHDIM_03780

4. Isocitrate:NADP+ oxidoreductase (decarboxylating) (rxn01387_c0), EC 1.1.1.42
   NADP + Isocitrate <-> H+ + NADPH + Oxalosuccinate  (cytosol)
   Genes: MAHDIM_03780

5. oxalosuccinate carboxy-lyase (2-oxoglutarate-forming) (rxn00199_c0), EC 1.1.1.42
   H+ + Oxalosuccinate -> CO2 + 2-Oxoglutarate  (cytosol)
   Genes: MAHDIM_03780

6. Isocitrate:NADP+ oxidoreductase (rxn15278_c0), EC 1.1.1.42
   NADP + D-threo-Isocitric acid <-> H+ + NADPH + Oxalosuccinate  (cytosol)
   Genes: MAHDIM_03780

7. Isocitrate:NADP+ oxidoreductase (rxn15279_c0), EC 1.1.1.42
   NADP + D-erythro-Isocitric acid <-> H+ + NADPH + Oxalosuccinate  (cytosol)
   Genes: MAHDIM_03780

8. isocitrate hydro-lyase (cis-aconitate-forming) (rxn01388_c0), EC 4.2.1.3, 4.2.1.4
   Isocitrate <-> H2O + cis-Aconitate  (cytosol)
   Genes: MAHDIM_03775

9. citrate hydro-lyase (cis-aconitate-forming) (rxn00974_c0), EC 4.2.1.3, 4.2.1.4
   Citrate <-> H2O + cis-Aconitate  (cytosol)
   Genes: MAHDIM_03775

10. isocitrate hydro-lyase (cis-aconitate-forming) (rxn15280_c0), EC 4.2.1.3, 4.2.1.4
   D-threo-Isocitric acid <-> H2O + cis-Aconitate  (cytosol)
   Genes: MAHDIM_03775

11. isocitrate hydro-lyase (cis-aconitate-forming) (rxn15281_c0), EC 4.2.1.3, 4.2.1.4
   D-erythro-Isocitric acid <-> H2O + cis-Aconitate  (cytosol)
   Genes: MAHDIM_03775

12. citrate hydroxymutase (rxn15171_c0), EC 4.2.1.3, 4.2.1.4
   Citrate <-> D-threo-Isocitric acid  (cytosol)
   Genes: MAHDIM_03775

13. Isocitrate:NADP+ oxidoreductase (decarboxylating) (rxn15022_c0), EC 1.1.1.42
   NADP + D-threo-Isocitric acid -> CO2 + 2-Oxoglutarate + NADPH  (cytosol)
   Genes: MAHDIM_03780

14. citrate hydroxymutase (rxn15172_c0), EC 4.2.1.3, 4.2.1.4
   Citrate <-> D-erythro-Isocitric acid  (cytosol)
   Genes: MAHDIM_03775

15. Isocitrate:NADP+ oxidoreductase (decarboxylating) (rxn15023_c0), EC 1.1.1.42
   NADP + D-erythro-Isocitric acid -> CO2 + 2-Oxoglutarate + NADPH  (cytosol)
   Genes: MAHDIM_03780

16. (S)-malate hydro-lyase (fumarate-forming) (rxn00799_c0), EC 4.2.1.2
   L-Malate <-> H2O + Fumarate  (cytosol)

17. fumarate reductase (rxn08527_c0), EC 1.3.5.1
   Fumarate + Menaquinol 8 -> Succinate + Menaquinone 8  (cytosol)
   Genes: (MAHDIM_02485 or MAHDIM_07070 or MAHDIM_07075) and MAHDIM_06420

18. fumarate reductase complex (i.e. FRD, involved in anaerobic respiration, repressed in aerobic respiration) (rxn09272_c0), EC 1.3.5.1
   Succinate + Ubiquinone-8 -> Fumarate + Ubiquinol-8  (cytosol)

19. fumarate reductase (rxn08528_c0), EC 1.3.5.1
   Fumarate + 2-Demethylmenaquinol 8 -> Succinate + 2-Demethylmenaquinone 8  (cytosol)
   Genes: (MAHDIM_02485 or MAHDIM_07070 or MAHDIM_07075) and MAHDIM_06420

20. Succinic dehydrogenase (rxn09417_c0), EC 1.3.5.1
   Succinate + Ubiquinone-6 -> Fumarate + Ubiquinol-6  (cytosol)

21. succinate dehydrogenase (menaquinol 7:0 proton) (rxn13706_c0), EC 1.3.5.1
   Fumarate [cytosol] + mql7 [extracellular space] <-> Succinate [cytosol] + Menaquinone 7 [extracellular space]
   Genes: (MAHDIM_02485 or MAHDIM_07070 or MAHDIM_07075) and MAHDIM_06420

22. succinate dehydrogenase (methylmenaquinol 7: 0proton) (rxn13707_c0), EC 1.3.5.1
   Fumarate [cytosol] + methymenaquinol 7 [extracellular space] -> Succinate [cytosol] + methylmenaquinone 7 [extracellular space]
   Genes: (MAHDIM_02485 or MAHDIM_07070 or MAHDIM_07075) and MAHDIM_06420

Genes: MAHDIM_03780, MAHDIM_06865, MAHDIM_03775, MAHDIM_02485, MAHDIM_07070, MAHDIM_07075, MAHDIM_06420